# Amino sugar and nucleotide sugar metabolism - Arthrobacter sp. UKPF54-2
KEGG pathway artu00520
Organism: Arthrobacter sp. UKPF54-2 (Prokaryotes > Bacteria > Actinomycetota > Arthrobacter)
The steps and any description are KEGG's general ones. This genome's genes are matched to them by orthology.
Only part of this genome's gene assignments is listed here.
Class: Metabolism > Glycan biosynthesis and metabolism

## UDP-MurNAc biosynthesis, Fru-6P => UDP-MurNAc (module M00995, complete in this genome)
1. D-Fructose 6-phosphate => D-Glucosamine 6-phosphate. L-Glutamine + D-Fructose 6-phosphate <=> L-Glutamate + D-Glucosamine 6-phosphate (R00768, EC 2.6.1.16). Catalysed by glutamine---fructose-6-phosphate transaminase (isomerizing): glmS (E7Y32_09525).
2. D-Glucosamine 6-phosphate <=> alpha-D-Glucosamine 1-phosphate. Reaction R02060.
3. alpha-D-Glucosamine 1-phosphate => N-Acetyl-alpha-D-glucosamine 1-phosphate. Acetyl-CoA + alpha-D-Glucosamine 1-phosphate <=> CoA + N-Acetyl-alpha-D-glucosamine 1-phosphate (R05332, EC 2.3.1.157). Catalysed by bifunctional UDP-N-acetylglucosamine pyrophosphorylase / glucosamine-1-phosphate N-acetyltransferase: glmU (E7Y32_00765).
4. N-Acetyl-alpha-D-glucosamine 1-phosphate => UDP-N-acetyl-alpha-D-glucosamine. UTP + N-Acetyl-alpha-D-glucosamine 1-phosphate <=> Diphosphate + UDP-N-acetyl-alpha-D-glucosamine (R00416, EC 2.7.7.23). Catalysed by bifunctional UDP-N-acetylglucosamine pyrophosphorylase / glucosamine-1-phosphate N-acetyltransferase: glmU.
5. UDP-N-acetyl-alpha-D-glucosamine => UDP-N-acetyl-3-(1-carboxyvinyl)-D-glucosamine. Phosphoenolpyruvate + UDP-N-acetyl-alpha-D-glucosamine <=> UDP-N-acetyl-3-(1-carboxyvinyl)-D-glucosamine + Orthophosphate (R00660, EC 2.5.1.7). Catalysed by UDP-N-acetylglucosamine 1-carboxyvinyltransferase: E7Y32_06525.
6. UDP-N-acetyl-3-(1-carboxyvinyl)-D-glucosamine => UDP-N-acetylmuramate. Reaction R03191 or R03192.

## UDP-Gal biosynthesis, Gal => UDP-Gal (module M00554, complete in this genome)
1. alpha-D-Galactose => alpha-D-Galactose 1-phosphate. ATP + alpha-D-Galactose <=> ADP + alpha-D-Galactose 1-phosphate (R01092, EC 2.7.1.6). Catalysed by galactokinase: galK (E7Y32_01050).
2. alpha-D-Galactose 1-phosphate <=> UDP-alpha-D-galactose. UDP-glucose + alpha-D-Galactose 1-phosphate <=> D-Glucose 1-phosphate + UDP-alpha-D-galactose (R00955, EC 2.7.7.12). Catalysed by UDPglucose--hexose-1-phosphate uridylyltransferase: galT (E7Y32_01045).

## Further reactions
D-Glucose 1-phosphate <=> UDP-glucose. UTP + D-Glucose 1-phosphate <=> Diphosphate + UDP-glucose (R00289, EC 2.7.7.9). Catalysed by UTP--glucose-1-phosphate uridylyltransferase: galU (E7Y32_08440), galU (E7Y32_09730).
D-Fructose 6-phosphate <=> D-Mannose 6-phosphate. D-Mannose 6-phosphate <=> D-Fructose 6-phosphate (R00772, EC 5.3.1.8). Catalysed by mannose-6-phosphate isomerase: manA (E7Y32_00925).
UDP-glucose <=> UDP-alpha-D-galactose (R00291, EC 5.1.3.2). Catalysed by UDP-glucose 4-epimerase: galE (E7Y32_00935), galE (E7Y32_10825).
D-Glucosamine 6-phosphate => D-Fructose 6-phosphate. D-Glucosamine 6-phosphate + H2O <=> D-Fructose 6-phosphate + Ammonia (R00765, EC 3.5.99.6). Catalysed by glucosamine-6-phosphate deaminase: nagB (E7Y32_11275).
alpha-D-Glucose 6-phosphate <=> beta-D-Fructose 6-phosphate (R02740, EC 5.3.1.9). Catalysed by glucose-6-phosphate isomerase: E7Y32_13905.
alpha-D-Glucose 6-phosphate <=> D-Fructose 6-phosphate (R13199, EC 5.3.1.9). Catalysed by glucose-6-phosphate isomerase: E7Y32_13905.
D-Glucose 1-phosphate <=> ADP-glucose. ATP + D-Glucose 1-phosphate <=> Diphosphate + ADP-glucose (R00948, EC 2.7.7.27). Catalysed by glucose-1-phosphate adenylyltransferase: glgC (E7Y32_13680).
D-Glucose 1-phosphate => dTDP-glucose. dTTP + D-Glucose 1-phosphate <=> Diphosphate + dTDP-glucose (R02328, EC 2.7.7.24). Catalysed by glucose-1-phosphate thymidylyltransferase: rfbA (E7Y32_11765).
D-Fructose => D-Fructose 6-phosphate. ATP + D-Fructose <=> ADP + D-Fructose 6-phosphate (R00760, EC 2.7.1.4). Catalysed by fructokinase: E7Y32_05035.

## Modules complete in this genome
UDP-Glc biosynthesis, Glc => UDP-Glc (M00549)
UDP-Gal biosynthesis, Gal => UDP-Gal (M00554)
UDP-GlcNAc biosynthesis, prokaryotes, Fru-6P => UDP-GlcNAc (M00909)
UDP-MurNAc biosynthesis, Fru-6P => UDP-MurNAc (M00995)
UDP-Galf biosynthesis, UDP-Glc => UDP-Galf (M01004)
GDP-Man biosynthesis, Fru-6P => GDP-Man (M01000)
